Pathway: Sulfur relay system - Amycolatopsis sp. CA-230715
KEGG pathway amyz04122
Organism: Amycolatopsis sp. CA-230715 (Prokaryotes > Bacteria > Actinomycetota > Amycolatopsis)
Derived from the reference map by orthology, which does not show that the pathway is active here.
Only part of this genome's gene assignments is listed here.
Class: Genetic Information Processing > Folding, sorting and degradation

## Interactions and regulation (reference wiring, genes placed by orthology)
- Key: -> activation, -| inhibition, => induced expression, =| repressed expression, --- binding, -+- dissociation, ..> indirect effect, -/- lost interaction, ... state change.
- cysO --- moeZ
- iscS_1/iscS_2 -> moeZ

## Genes
- mnmA (HUW46_06784): tRNA-uridine 2-sulfurtransferase [K00566; EC 2.8.1.13]
- cysO (HUW46_06033): Sulfur carrier protein CysO [K03636]
- moaC2 (HUW46_05084): cyclic pyranopterin monophosphate synthase [K03637; EC 4.6.1.17]
- moaA2 (HUW46_05089): GTP 3',8-cyclase [K03639; EC 4.1.99.22]
- iscS_1 (HUW46_00185): cysteine desulfurase [K04487; EC 2.8.1.7]
- iscS_2 (HUW46_06783): cysteine desulfurase [K04487; EC 2.8.1.7]
- mec (HUW46_06032): [CysO sulfur-carrier protein]-S-L-cysteine hydrolase [K21140; EC 3.13.1.6]
- moeZ (HUW46_02562): sulfur-carrier protein adenylyltransferase/sulfurtransferase [K21147; EC 2.7.7.80, 2.7.7.-, 2.8.1.11, 2.8.1.-]
- cysM (HUW46_06034): [CysO sulfur-carrier protein]-thiocarboxylate-dependent cysteine synthase [K21148; EC 2.5.1.113]
